glycolysis II (from fructose 6-phosphate) in an organism or community that the file does not name
Subsystem of SRR22360816_bin.25 (ParkinsonLab/Chicken_microbiome), a genome-scale metabolic model of an organism or community that the file does not name. It holds 25 reactions and 6 genes.

1. 2-phospho-D-glycerate hydro-lyase (phosphoenolpyruvate-forming), EC 4.2.1.11
   2-Phospho-D-glycerate <=> H2O + Phosphoenolpyruvate  (cytosol)
   Genes: k141_169693_2081_3322
   KEGG R00658; MetaNetX MNXR97932

2. ATP:D-fructose-6-phosphate 1-phosphotransferase, EC 2.7.1.11
   ATP + D-fructose-6-phosphate => H+ + ADP + D-fructose-1,6-bisphosphate  (cytosol)
   Genes: k141_96311_6789_5653
   KEGG R00756; MetaNetX MNXR106666

3. D-fructose-1,6-bisphosphate D-glyceraldehyde-3-phosphate-lyase (glycerone-phosphate-forming), EC 4.1.2.13, 4.1.2.7
   D-fructose-1,6-bisphosphate <=> Glycerone-phosphate + Glyceraldehyde3-phosphate  (cytosol)
   Genes: k141_49777_10012_9092
   KEGG R01068; MetaNetX MNXR99459

4. D-glyceraldehyde-3-phosphate aldose-ketose-isomerase, EC 5.3.1.1
   Glyceraldehyde3-phosphate <=> Glycerone-phosphate  (cytosol)
   Genes: k141_90737_3575_4318
   KEGG R01015; MetaNetX MNXR104918

5. Sedoheptulose 1,7-bisphosphate D-glyceraldehyde-3-phosphate-lyase, EC 4.1.2.13, 4.1.2.7
   Sedoheptulose 1,7-bisphosphate <=> Glycerone-phosphate + D-Erythrose4-phosphate  (cytosol)
   Genes: k141_49777_10012_9092
   KEGG R01829; MetaNetX MNXR99461

6. D-Fructose 1-phosphate D-glyceraldehyde-3-phosphate-lyase, EC 4.1.2.13, 4.1.2.7
   D-fructose-1-phosphate <=> Glycerone-phosphate + D-Glyceraldehyde  (cytosol)
   Genes: k141_49777_10012_9092
   KEGG R02568; MetaNetX MNXR99460

7. beta-D-fructose-1,6-bisphosphate D-glyceraldehyde-3-phosphate-lyase (glycerone-phosphate-forming), EC 4.1.2.13, 4.1.2.7
   1,6-di-O-phosphonato-beta-D-fructofuranose <=> Glycerone-phosphate + Glyceraldehyde3-phosphate  (cytosol)
   Genes: k141_49777_10012_9092

8. CTP:D-fructose-6-phosphate 1-phosphotransferase, EC 2.7.1.11
   CTP + D-fructose-6-phosphate => H+ + CDP + D-fructose-1,6-bisphosphate  (cytosol)
   Genes: k141_96311_6789_5653
   KEGG R00767; MetaNetX MNXR106674

9. UTP:D-fructose-6-phosphate 1-phosphotransferase, EC 2.7.1.11
   UTP + D-fructose-6-phosphate => H+ + UDP + D-fructose-1,6-bisphosphate  (cytosol)
   Genes: k141_96311_6789_5653
   KEGG R00769; MetaNetX MNXR106676

10. ITP:D-fructose-6-phosphate 1-phosphotransferase, EC 2.7.1.11
   D-fructose-6-phosphate + ITP => H+ + D-fructose-1,6-bisphosphate + IDP  (cytosol)
   Genes: k141_96311_6789_5653
   KEGG R00770; MetaNetX MNXR106677

11. 2-Phospho-D-glycerate 2,3-phosphomutase, EC 5.4.2.12
   2-Phospho-D-glycerate <=> 3-Phosphoglycerate  (cytosol)
   Genes: k141_90737_4432_5958
   KEGG R01518; MetaNetX MNXR102547

12. ATP:3-phospho-D-glycerate 1-phosphotransferase, EC 2.7.2.3
   ATP + 3-Phosphoglycerate <=> ADP + 1,3-Bisphospho-D-glycerate  (cytosol)
   Genes: k141_90737_1106_2287
   KEGG R01512; MetaNetX MNXR102538

13. ATP:Sedoheptulose 7-phosphate 1-phosphotransferase, EC 2.7.1.11
   ATP + Sedoheptulose7-phosphate => H+ + ADP + Sedoheptulose 1,7-bisphosphate  (cytosol)
   Genes: k141_96311_6789_5653
   KEGG R01843; MetaNetX MNXR102510

14. CTP:Sedoheptulose 7-phosphate 1-phosphotransferase, EC 2.7.1.11
   CTP + Sedoheptulose7-phosphate => H+ + CDP + Sedoheptulose 1,7-bisphosphate  (cytosol)
   Genes: k141_96311_6789_5653

15. UTP:Sedoheptulose 7-phosphate 1-phosphotransferase, EC 2.7.1.11
   UTP + Sedoheptulose7-phosphate => H+ + UDP + Sedoheptulose 1,7-bisphosphate  (cytosol)
   Genes: k141_96311_6789_5653

16. ITP:Sedoheptulose 7-phosphate 1-phosphotransferase, EC 2.7.1.11
   ITP + Sedoheptulose7-phosphate => H+ + IDP + Sedoheptulose 1,7-bisphosphate  (cytosol)
   Genes: k141_96311_6789_5653

17. ATP:D-tagatose-6-phosphate 1-phosphotransferase, EC 2.7.1.11
   ATP + D-Tagatose 6-phosphate => H+ + ADP + D-Tagatose 1,6-biphosphate  (cytosol)
   Genes: k141_96311_6789_5653
   KEGG R03236; MetaNetX MNXR102509

18. CTP:D-Tagatose 6-phosphate 1-phosphotransferase, EC 2.7.1.11
   CTP + D-Tagatose 6-phosphate => H+ + CDP + D-Tagatose 1,6-biphosphate  (cytosol)
   Genes: k141_96311_6789_5653
   KEGG R03237; MetaNetX MNXR108039

19. UTP:D-Tagatose 6-phosphate 1-phosphotransferase, EC 2.7.1.11
   UTP + D-Tagatose 6-phosphate => H+ + UDP + D-Tagatose 1,6-biphosphate  (cytosol)
   Genes: k141_96311_6789_5653
   KEGG R03238; MetaNetX MNXR108040

20. ITP:D-Tagatose 6-phosphate 1-phosphotransferase, EC 2.7.1.11
   ITP + D-Tagatose 6-phosphate => H+ + IDP + D-Tagatose 1,6-biphosphate  (cytosol)
   Genes: k141_96311_6789_5653
   KEGG R03239; MetaNetX MNXR108041

21. 3-Phospho-D-erythronate hydro-lyase, EC 4.2.1.11
   3-Phospho-D-erythronate <=> H2O + Phosphoenol-4-deoxy-3-tetrulosonate  (cytosol)
   Genes: k141_169693_2081_3322
   KEGG R04206; MetaNetX MNXR108733

22. CTP:D-fructose-6-phosphate 1-phosphotransferase, EC 2.7.1.11
   CTP + 6-O-phosphonato-beta-D-fructofuranose => H+ + CDP + 1,6-di-O-phosphonato-beta-D-fructofuranose  (cytosol)
   Genes: k141_96311_6789_5653

23. UTP:D-fructose-6-phosphate 1-phosphotransferase, EC 2.7.1.11
   UTP + 6-O-phosphonato-beta-D-fructofuranose => H+ + UDP + 1,6-di-O-phosphonato-beta-D-fructofuranose  (cytosol)
   Genes: k141_96311_6789_5653

24. ITP:D-fructose-6-phosphate 1-phosphotransferase, EC 2.7.1.11
   ITP + 6-O-phosphonato-beta-D-fructofuranose => H+ + IDP + 1,6-di-O-phosphonato-beta-D-fructofuranose  (cytosol)
   Genes: k141_96311_6789_5653

25. ATP:D-fructose-6-phosphate 1-phosphotransferase, EC 2.7.1.11
   ATP + 6-O-phosphonato-beta-D-fructofuranose => H+ + ADP + 1,6-di-O-phosphonato-beta-D-fructofuranose  (cytosol)
   Genes: k141_96311_6789_5653